One subsystem of Vibrio parahaemolyticus RIMD 2210633 (ModelSEED/ProjectNotebooks), a genome-scale metabolic model of Vibrio parahaemolyticus RIMD 2210633: 13 reactions and 18 genes.
The model file names no subsystems; reactions are grouped by the subsystem or pathway that their identifiers have in BiGG, VMH, KEGG or MetaCyc, so a group may be only a fragment of its pathway.

1. L-Malate glyoxylate-lyase (CoA-acetylating), EC 2.3.3.9, 4.1.3.2
   Acetyl-CoA + Glyoxalate + H2O => L-Malate + CoA + H+  (cytosol)
   Genes: peg_583

2. (S)-Malate:NADP+ oxidoreductase(oxaloacetate-decarboxylating), EC 1.1.1.38, 1.1.1.39
   NAD + L-Malate => Pyruvate + CO2 + NADH  (cytosol)
   Genes: peg_1258

3. (R)-Lactate:NAD+ oxidoreductase, EC 1.1.1.28
   NAD + D-Lactate <=> Pyruvate + NADH + H+  (cytosol)
   Genes: peg_3224

4. Acetyl-CoA:formate C-acetyltransferase, EC 2.3.1.54
   Acetyl-CoA + Formate <=> Pyruvate + CoA  (cytosol)
   Genes: peg_994 or peg_4647

5. (R)-Lactate:ferricytochrome-c 2-oxidoreductase, EC 1.1.2.4
   D-Lactate + 2 Cytochrome c3+ <=> Pyruvate + 2 Cytochrome c2+ + 2 H+  (cytosol)
   Genes: peg_4085

6. (S)-Lactate:ferricytochrome-c 2-oxidoreductase, EC 1.1.2.3
   2 Cytochrome c3+ + L-Lactate <=> Pyruvate + 2 Cytochrome c2+ + 2 H+  (cytosol)
   Genes: peg_4579

7. ATP:pyruvate,water phosphotransferase, EC 2.7.9.2
   Pyruvate + H2O + ATP => Phosphate + AMP + Phosphoenolpyruvate + H+  (cytosol)
   Genes: peg_3452

8. Orthophosphate:oxaloacetate carboxyl-lyase (phosphorylating), EC 4.1.1.31
   Phosphate + Oxaloacetate + 2 H+ <=> CO2 + H2O + Phosphoenolpyruvate  (cytosol)
   Genes: peg_2761

9. (S)-Malate:NADP+ oxidoreductase(oxaloacetate-decarboxylating), EC 1.1.1.40
   L-Malate + NADP => Pyruvate + CO2 + NADPH  (cytosol)
   Genes: peg_2767

10. (R)-S-Lactoylglutathione methylglyoxal-lyase (isomerizing), EC 4.4.1.5
   (R)-S-Lactoylglutathione <=> GSH + 2-Oxopropanal  (cytosol)
   Genes: peg_2166 or peg_3854 or peg_2109

11. Oxaloacetate carboxy-lyase, EC 1.1.1.38, 1.1.1.40, 4.1.1.112
   Oxaloacetate + H+ => Pyruvate + CO2  (cytosol)
   Genes: peg_2544 and peg_2543 and peg_2545

12. S-(2-Hydroxyacyl)glutathione hydrolase, EC 3.1.2.6
   H2O + (R)-S-Lactoylglutathione => GSH + D-Lactate + H+  (cytosol)
   Genes: peg_2295

13. Acetyl phosphate phosphohydrolase, EC 3.6.1.7
   Acetylphosphate + H2O => Phosphate + Acetate + 2 H+  (cytosol)
   Genes: peg_1627

Subsystem: Pyruvate metabolism